Nicotinate and nicotinamide metabolism in Ilumatobacter coccineum YM16-304
Subsystem of Path2Models BMID000000142181, a genome-scale metabolic model of Ilumatobacter coccineum YM16-304. It holds 19 reactions and 11 genes.
The model assigns no subsystems; reactions are grouped by the KEGG pathway of their KEGG reaction, so a group may be only a fragment of its pathway. Arrows are two-way because the pipeline did not curate directions.

1. L-aspartate:oxygen oxidoreductase, EC 1.4.3.16
   H(+) + hydrogen peroxide + Iminoaspartate <-> dioxygen + L-aspartate(1-)  (intracellular)
   Genes: YM304_12920

2. L-aspartate:NADP+ oxidoreductase (deaminating), EC 1.4.1.21
   H(+) + H(+) + Iminoaspartate + NADPH <-> L-aspartate(1-) + NADP(+)  (intracellular)
   Genes: YM304_12920

3. L-aspartate:NAD+ oxidoreductase (deaminating), EC 1.4.1.21
   H(+) + H(+) + NADH(2-) + Iminoaspartate <-> L-aspartate(1-) + NAD(+)  (intracellular)
   Genes: YM304_12920

4. Deamido-NAD+:L-glutamine amido-ligase (AMP-forming), EC 6.3.1.5, 6.3.5.1
   H2O + ATP + deamido-NAD(2-) + L-glutamine zwitterion <-> H(+) + diphosphate(3-) + AMP + NAD(+) + L-glutamate  (intracellular)
   Genes: YM304_38270

5. NAD+ phosphohydrolase, EC 3.6.1.22, 3.6.1.9, 6.5.1.2
   H2O + NAD(+) <-> 2 H(+) + AMP + beta-nicotinamide D-ribonucleotide  (intracellular)
   Genes: YM304_15430

6. ATP:nicotinamide-nucleotide adenylyltransferase, EC 2.7.7.1, 2.7.7.18
   H(+) + ATP + beta-nicotinamide D-ribonucleotide <-> diphosphate(3-) + NAD(+)  (intracellular)
   Genes: YM304_26760

7. ATP:NAD+ 2'-phosphotransferase, EC 2.7.1.23
   H(+) + NADP(+) + ADP <-> ATP + NAD(+)  (intracellular)
   Genes: YM304_24880

8. deamido-NAD+:ammonia ligase (AMP-forming), EC 6.3.1.5, 6.3.5.1
   H(+) + diphosphate(3-) + AMP + NAD(+) <-> NH4(+) + ATP + deamido-NAD(2-)  (intracellular)
   Genes: YM304_38270

9. Deamino-NAD+ nucleotidohydrolase, EC 3.6.1.22, 3.6.1.9
   H2O + deamido-NAD(2-) <-> 2 H(+) + AMP + nicotinate beta-D-ribonucleotide  (intracellular)
   Genes: YM304_15430

10. Nicotinate-nucleotide:pyrophosphate phosphoribosyltransferase (carboxylating), EC 2.4.2.19
   2 H(+) + 5-phosphoribosyl diphosphate + quinolinate(2-) <-> diphosphate(3-) + CO(2) + nicotinate beta-D-ribonucleotide  (intracellular)
   Genes: YM304_12930

11. Nicotinate D-ribonucleotide phosphohydrolase, EC 3.1.3.5
   nicotinate beta-D-ribonucleotide + H2O <-> beta-D-ribosylnicotinate + phosphate  (intracellular)
   Genes: YM304_12110

12. Nicotinate D-ribonucleoside:orthophosphate ribosyltransferase, EC 2.4.2.1
   H(+) + nicotinate + alpha-D-ribose 1-phosphate(2-) <-> beta-D-ribosylnicotinate + phosphate  (intracellular)
   Genes: YM304_07310

13. ATP:nicotinamide-nucleotide adenylyltransferase, EC 2.7.7.1, 2.7.7.18
   H(+) + nicotinate beta-D-ribonucleotide + ATP <-> diphosphate(3-) + deamido-NAD(2-)  (intracellular)
   Genes: YM304_26760

14. Nicotinate D-ribonucleotide:diphosphate phosphoribosyltransferase, EC 2.4.2.11
   H(+) + nicotinate + 5-phosphoribosyl diphosphate <-> diphosphate(3-) + nicotinate beta-D-ribonucleotide  (intracellular)
   Genes: YM304_39340

15. Nicotinamide amidohydrolase, EC 3.5.1.19
   H2O + nicotinamide <-> NH4(+) + nicotinate  (intracellular)
   Genes: YM304_39330

16. NADPH:NAD+ oxidoreductase, EC 1.6.1.1, 1.6.1.2
   NADPH + NAD(+) <-> NADH(2-) + NADP(+)  (intracellular)
   Genes: YM304_24880

17. Nicotinamide ribonucleotide phosphohydrolase, EC 3.1.3.5
   H2O + beta-nicotinamide D-ribonucleotide <-> beta-nicotinamide D-riboside + phosphate  (intracellular)
   Genes: YM304_12110

18. N-Ribosylnicotinamide:orthophosphate ribosyltransferase, EC 2.4.2.1
   H(+) + nicotinamide + alpha-D-ribose 1-phosphate(2-) <-> beta-nicotinamide D-riboside + phosphate  (intracellular)
   Genes: YM304_07310

19. glycerone phosphate:iminosuccinate alkyltransferase (cyclizing), EC 2.5.1.72
   Iminoaspartate + glycerone phosphate <-> 2 H2O + quinolinate(2-) + phosphate  (intracellular)
   Genes: YM304_12910